L-lysine fermentation to acetate and butanoate in Limosilactobacillus reuteri
Subsystem of Lreu_ra_me (Lactobacillus_reuteri_MM41A_GEM), a genome-scale metabolic model of Limosilactobacillus reuteri. It holds 3 reactions and 6 genes.

reaction | equation | compartment | EC | gene rule | PMID
acetyl-CoA C-acetyltransferase;acetoacetyl-CoA thiolase;acetyl-CoA acetyltransferase;acetoacetyl-CoA beta-ketothiolase | 2 acetyl-CoA <-> acetoacetyl-CoA + CoA | unknownCompartment1 | - | MBLCLPDI_00057 or MBLCLPDI_00223 | -
acetate kinase | acetate + ATP <-> acetyl phosphate + ADP | unknownCompartment1 | - | MBLCLPDI_00611 or MBLCLPDI_01889 | -
phosphate acetyltransferase;phosphotransacetylase | acetyl-CoA + phosphate <-> acetyl phosphate + CoA | unknownCompartment1 | - | MBLCLPDI_00439 or MBLCLPDI_01896 | -